Bacillus_anthracis_str._Ames_SEED_model (yw595/SEED): Histidine Biosynthesis
Organism: Bacillus anthracis str. Ames
9 reactions and 11 genes.

1. L-Histidinol-phosphate phosphohydrolase, EC 3.1.3.15
   H2O + L-histidinol-phosphate -> Phosphate + H+ + L-Histidinol  (cytosol)
   Genes: peg.1316

2. L-Histidinol:NAD+ oxidoreductase, EC 1.1.1.23
   NAD + L-Histidinol <-> NADH + H+ + L-Histidinal  (cytosol)
   Genes: peg.1311

3. L-Histidinal:NAD+ oxidoreductase, EC 1.1.1.23
   H2O + NAD + L-Histidinal <-> NADH + 2 H+ + L-Histidine  (cytosol)
   Genes: peg.1311

4. 5-Amino-2-oxopentanoate:2-oxoglutarate aminotransferase, EC 2.6.1.9
   2-Oxoglutarate + L-histidinol-phosphate <-> L-Glutamate + imidazole acetol-phosphate  (cytosol)
   Genes: (peg.1418) or (peg.2718)

5. 1-(5-Phospho-D-ribosyl)-ATP:pyrophosphate phosphoribosyl-transferase, EC 2.4.2.17
   ATP + PRPP -> PPi + Phosphoribosyl-ATP  (cytosol)
   Genes: peg.1309 and peg.1310

6. Phosphoribosyl-ATP pyrophosphohydrolase, EC 3.6.1.31
   H2O + Phosphoribosyl-ATP -> PPi + Phosphoribosyl-AMP  (cytosol)
   Genes: peg.5396 and peg.5397

7. 1-(5-phospho-D-ribosyl)-AMP 1,6-hydrolase, EC 3.5.4.19
   H2O + Phosphoribosyl-AMP <-> phosphoribosylformiminoaicar-phosphate  (cytosol)
   Genes: peg.5396 and peg.5397

8. Imidazole-glycerol-3-phosphate synthase, EC 2.4.2.-, 4.1.3.-, 4.3.2.10
   L-Glutamine + phosphoribulosylformimino-AICAR-phosphate -> L-Glutamate + H+ + D-erythro-imidazol-glycerol-phosphate + AICAR  (cytosol)
   Genes: peg.1313 and peg.1315

9. D-erythro-1-(Imidazol-4-yl)glycerol 3-phosphate hydro-lyase, EC 4.2.1.19
   D-erythro-imidazol-glycerol-phosphate -> H2O + imidazole acetol-phosphate  (cytosol)
   Genes: peg.1312

Genes: peg.1316, peg.1311, peg.5396, peg.5397, peg.1312, peg.1418, peg.2718, peg.1309, peg.1310, peg.1313, peg.1315